Valine, leucine and isoleucine degradation in Lacticaseibacillus paracasei subsp. paracasei Lpp122
Subsystem of Lactobacillus paracasei subsp. paracasei Lpp122 (Tjmoutinho/Lactobacillus), a genome-scale metabolic model of Lacticaseibacillus paracasei subsp. paracasei Lpp122. It holds 13 reactions and 5 genes.
The model file names no subsystems; reactions are grouped by the subsystem or pathway that their identifiers have in BiGG, VMH, KEGG or MetaCyc, so a group may be only a fragment of its pathway.

1. 2-methylpropanoyl-CoA:enzyme N6-(dihydrolipoyl)lysine S-(2-methylpropanoyl)transferase (rxn01925_c), EC 2.3.1.168
   Dihydrolipoamide + Isobutyryl-CoA <=> CoA + S-(2-Methylpropionyl)-dihydrolipoamide  (cytosol)
   Genes: 1256218_._3_._peg_._242

2. rxn07431 (rxn07431_c), EC 1.2.4.4
   Lipoamide + 2-Methyl-1-hydroxypropyl-TPP <=> TPP + S-(2-Methylpropionyl)-dihydrolipoamide  (cytosol)
   Genes: 1256218_._3_._peg_._240 and 1256218_._3_._peg_._241

3. rxn07434 (rxn07434_c), EC 1.2.4.4
   TPP + H+ + 3MOP => CO2 + 2-Methyl-1-hydroxybutyl-TPP  (cytosol)
   Genes: 1256218_._3_._peg_._240 and 1256218_._3_._peg_._241

4. rxn07435 (rxn07435_c), EC 1.2.4.4
   Lipoamide + 2-Methyl-1-hydroxybutyl-TPP <=> TPP + S-(2-Methylbutanoyl)-dihydrolipoamide-E  (cytosol)
   Genes: 1256218_._3_._peg_._240 and 1256218_._3_._peg_._241

5. rxn07433 (rxn07433_c), EC 1.2.4.4
   Lipoamide + 3-Methyl-1-hydroxybutyl-TPP <=> TPP + S-(3-Methylbutanoyl)-dihydrolipoamide-E  (cytosol)
   Genes: 1256218_._3_._peg_._240 and 1256218_._3_._peg_._241

6. rxn07430 (rxn07430_c), EC 1.2.4.4
   TPP + H+ + 3-Methyl-2-oxobutanoate => CO2 + 2-Methyl-1-hydroxypropyl-TPP  (cytosol)
   Genes: 1256218_._3_._peg_._240 and 1256218_._3_._peg_._241

7. rxn07432 (rxn07432_c), EC 1.2.4.4
   TPP + H+ + 4MOP => CO2 + 3-Methyl-1-hydroxybutyl-TPP  (cytosol)
   Genes: 1256218_._3_._peg_._240 and 1256218_._3_._peg_._241

8. 3-methylbutanoyl-CoA:enzyme N6-(dihydrolipoyl)lysine S-(3-methylbutanoyl)transferase (rxn06586_c), EC 2.3.1.168
   Dihydrolipoamide + Isovaleryl-CoA <=> CoA + S-(3-Methylbutanoyl)-dihydrolipoamide-E  (cytosol)
   Genes: 1256218_._3_._peg_._242

9. (S)-2-methylbutanoyl-CoA:enzyme N6-(dihydrolipoyl)lysine S-(2-methylbutanoyl)transferase (rxn06335_c), EC 2.3.1.168
   Dihydrolipoamide + 2-Methylbutyryl-CoA <=> CoA + S-(2-Methylbutanoyl)-dihydrolipoamide-E  (cytosol)
   Genes: 1256218_._3_._peg_._242

10. L-Isoleucine:2-oxoglutarate aminotransferase (rxn01575_c), EC 2.6.1.42
   2-Oxoglutarate + L-Isoleucine <=> L-Glutamate + 3MOP  (cytosol)
   Genes: 1256218_._3_._peg_._1629

11. L-Valine:2-oxoglutarate aminotransferase (rxn00903_c), EC 2.6.1.42, 2.6.1.6
   2-Oxoglutarate + L-Valine <=> L-Glutamate + 3-Methyl-2-oxobutanoate  (cytosol)
   Genes: 1256218_._3_._peg_._1629

12. L-Leucine:2-oxoglutarate aminotransferase (rxn00806_c), EC 2.6.1.42, 2.6.1.6, 2.6.1.67
   2-Oxoglutarate + L-Leucine <=> L-Glutamate + 4MOP  (cytosol)
   Genes: 1256218_._3_._peg_._1629

13. acetyl-CoA:propanoyl-CoA 2-C-acetyltransferase (rxn00676_c), EC 2.3.1.16, 2.3.1.9
   Acetyl-CoA + Propionyl-CoA <=> CoA + 2-Methylacetoacetyl-CoA  (cytosol)
   Genes: 1256218_._3_._peg_._1289

Genes: 1256218_._3_._peg_._240, 1256218_._3_._peg_._241, 1256218_._3_._peg_._242, 1256218_._3_._peg_._1629, 1256218_._3_._peg_._1289